Gut microbiome atlas model msp_0706: Glutathione metabolism
Organism: Dorea sp. Marseille-P4003 (metagenomic species pangenome msp_0706)
7 reactions.
The model file names no subsystems; reactions are grouped by the subsystem or pathway that their identifiers have in BiGG, VMH, KEGG or MetaCyc, so a group may be only a fragment of its pathway.

reaction | equation | compartment | EC | gene rule | PMID
rxn00198: Isocitrate:NADP+ oxidoreductase (decarboxylating) | NADP + Isocitrate -> NADPH + CO2 + 2-Oxoglutarate | cytosol | 1.1.1.42 | - | -
rxn00205: Glutathione:hydrogen-peroxide oxidoreductase | H2O2 + 2 GSH -> 2 H2O + Oxidized glutathione | cytosol | 1.11.1.9 | - | -
rxn00350: glutathione hydralase (periplasmic) | H2O + GSH <-> L-Glutamate + Cys-Gly | cytosol | 2.3.2.2, 3.4.11.4 | - | -
rxn00650: membrane alanyl aminopeptidase | H2O + Cys-Gly <-> Glycine + L-Cysteine | cytosol | 3.4.11.2, 3.4.11.1, 3.4.11.23, 3.4.13.3 | - | -
rxn05952: (5-Glutamyl)-peptide:amino-acid 5-glutamyltransferase | GSH + L-Amino acid <-> Cys-Gly + (5-L-Glutamyl)-L-amino acid | cytosol | 2.3.2.2 | - | -
rxn12053: 2'-deoxyribonucleoside-diphosphate:tryparedoxin-disulfide | H2O + 2'-Deoxyribonucleoside diphosphate + Tryparedoxin disulfide -> 2 H+ + Ribonucleoside diphosphate + Tryparedoxin | cytosol | 1.17.4.1 | - | -
rxn12054: 2'-deoxyribonucleoside-diphosphate:trypanothione-disulfide | TSH + Ribonucleoside diphosphate -> H2O + TSST + 2'-Deoxyribonucleoside diphosphate | cytosol | 1.17.4.1 | - | -